# Integrated stress response (ISR) signaling pathway - Aeromonas hydrophila J-1
KEGG pathway ahj04156
Organism: Aeromonas hydrophila J-1 (Prokaryotes > Bacteria > other Gammaproteobacteria > Aeromonas)
Genes are placed on KEGG's reference pathway by orthology. The organism may not use every step.
Class: Cellular Processes > Cell growth and death

Genes
* V469_09430: heat shock protein 90 [K04079]
* V469_04930: tRNA-Met [K14230]
* V469_05635: tRNA-Met [K14230]
* V469_05645: tRNA-Met [K14230]
* V469_05665: tRNA-Met [K14230]
* V469_12065: tRNA-Ile [K14230]
* V469_12070: tRNA-Met [K14230]
* V469_12075: tRNA-Met [K14230]
* V469_18870: tRNA-Met [K14230]
* dnaK (V469_06625): molecular chaperone DnaK [K04043]
* groEL (V469_18735): molecular chaperone GroEL [K04077; EC 5.6.1.7]
